357244.4 (emmamglass/PATHGENN): Glycerophospholipid metabolism
Organism: Orientia tsutsugamushi str. Boryong
8 reactions and 6 genes.
The model file names no subsystems; reactions are grouped by the subsystem or pathway that their identifiers have in BiGG, VMH, KEGG or MetaCyc, so a group may be only a fragment of its pathway.
Gene identifiers with a prefix, such as ots:OTBS_1967, appear to be sequence matches in KEGG and can belong to other species.

1. Phosphatidylcholine phosphatidohydrolase, EC 3.1.4.4
   Lecithin + H2O <-> Choline + H+ + 1,2-diacyl-sn-glycerol 3-phosphate  (cytosol)
   Genes: ots:OTBS_1967

2. Phosphatidylethanolamine phosphatidohydrolase, EC 3.1.4.4
   Phosphatidylethanolamine + H2O <-> 1,2-diacyl-sn-glycerol 3-phosphate + H+ + Aminoethanol  (cytosol)
   Genes: ots:OTBS_1967

3. CTP:phosphatidate cytidyltransferase, EC 2.7.7.41
   CTP + 1,2-diacyl-sn-glycerol 3-phosphate <-> CDP-diacylglycerol + PPi  (cytosol)
   Genes: ots:OTBS_0267

4. Cdp-Diacylglycerol:Phosphatidylglycerol 3-Phosphatidyltransferase, EC 2.7.8.-
   CDP-diacylglycerol + Phosphatidylglycerol <-> Cardiolipin + CMP + H+  (cytosol)
   Genes: ots:OTBS_1929

5. Phsophatidyl-L-serine carboxy-lyase, EC 4.1.1.65
   ps_BS + H+ <-> CO2 + Phosphatidylethanolamine  (cytosol)
   Genes: ots:OTBS_0145

6. Phosphatidylglycerophosphate phosphohydrolase, EC 3.1.3.27
   Phosphatidylglycerophosphate + H2O <-> Phosphatidylglycerol + Phosphate  (cytosol)
   Genes: ots:OTBS_0342

7. 1.1.1.8-RXN, EC 1.1.1.94
   Glycerol-3-phosphate + NAD <-> NADH + H+ + Glycerone-phosphate  (cytosol)
   Genes: ots:OTBS_1307

8. Glycerol-3-Phosphate Dehydrogenase (Nad(P)+)-(Nadp), EC 1.1.1.94
   NADP + Glycerol-3-phosphate <-> NADPH + H+ + Glycerone-phosphate  (cytosol)
   Genes: ots:OTBS_1307